iML1515_standlized (Lactobacillus_reuteri_MM41A_GEM): Transport, Outer Membrane
Organism: Escherichia coli str. K-12 substr. MG1655
56 reactions and 27 genes.
The model file names no subsystems; reactions are grouped by the subsystem or pathway that their identifiers have in BiGG, VMH, KEGG or MetaCyc, so a group may be only a fragment of its pathway.

1. Guanine transport via diffusion (extracellular to periplasm) (GUAtex)
   Guanine [extracellular space] <-> Guanine [periplasm]
   Genes: tsx [b0411]

2. Inosine transport via diffusion (extracellular to periplasm) (INStex)
   Inosine [extracellular space] <-> Inosine [periplasm]
   Genes: tsx [b0411]

3. Coprogen transport via ton system (extracellular) (CPGNtonex)
   Coprogen [extracellular space] + H+ [periplasm] -> Coprogen [periplasm] + H+ [cytosol]
   Genes: fhuE [b1102] and exbB [b3006] and tonB [b1252] and exbD [b3005]

4. Fe-enterobactin transport via ton system (extracellular) (FEENTERtonex)
   Fe-enterobactin [extracellular space] + H+ [periplasm] -> Fe-enterobactin [periplasm] + H+ [cytosol]
   Genes: fepA [b0584] and exbB [b3006] and tonB [b1252] and exbD [b3005]

5. Maltotriose transport via diffusion (extracellular to periplasm) irreversible (MALTTRtexi)
   Maltotriose [extracellular space] -> Maltotriose [periplasm]
   Genes: lamB [b4036]

6. MaltotetraoseMaltotriose transport via diffusion (extracellular to periplasm) irreversible (MALTTTRtexi)
   Maltotetraose [extracellular space] -> Maltotetraose [periplasm]
   Genes: lamB [b4036]

7. MaltopentaoseMaltotriose transport via diffusion (extracellular to periplasm) irreversible (MALTPTtexi)
   Maltopentaose [extracellular space] -> Maltopentaose [periplasm]
   Genes: lamB [b4036]

8. MaltoseMaltotriose transport via diffusion (extracellular to periplasm) irreversible (MALTtexi)
   Maltose [extracellular space] -> Maltose [periplasm]
   Genes: lamB [b4036]

9. Ferric-dicitrate transport via ton system (extracellular) (FE3DCITtonex)
   Fe(III)dicitrate [extracellular space] + H+ [periplasm] -> Fe(III)dicitrate [periplasm] + H+ [cytosol]
   Genes: exbB [b3006] and tonB [b1252] and exbD [b3005] and fecA [b4291]

10. Deoxycytidine transport via diffusion (extracellular to periplasm) (DCYTtex)
   Deoxycytidine [extracellular space] <-> Deoxycytidine [periplasm]
   Genes: tsx [b0411]

11. Deoxyuridine transport via diffusion (extracellular to periplasm) (DURItex)
   Deoxyuridine [extracellular space] <-> Deoxyuridine [periplasm]
   Genes: tsx [b0411]

12. Uridine transport via diffusion (extracellular to periplasm) (URItex)
   Uridine [extracellular space] <-> Uridine [periplasm]
   Genes: tsx [b0411]

13. Aerobactin secretion (to extracellular) (ARBTNtex)
   Aerobactin minus Fe3 [periplasm] + H+ [periplasm] -> Aerobactin minus Fe3 [extracellular space] + H+ [cytosol]

14. Protoheme transport irreversible out via diffusion (periplasm to extracellular) (PHEMEtiex)
   Protoheme [periplasm] -> Protoheme [extracellular space]

15. Fatty acid (dodecanoate) transport via facilitated irreversible diffusion (extracellular to periplasm) (DDCAtexi)
   Dodecanoate (n-C12:0) [extracellular space] -> Dodecanoate (n-C12:0) [periplasm]
   Genes: fadL [b2344]

16. Tetradecanoate transport via facilitated irreversible diffusion (extracellular to periplasm) (TTDCAtexi)
   Tetradecanoate (n-C14:0) [extracellular space] -> Tetradecanoate (n-C14:0) [periplasm]
   Genes: fadL [b2344]

17. Hexadecanoate transport via facilitated irreversible diffusion (extracellular to periplasm) (HDCAtexi)
   Hexadecanoate (n-C16:0) [extracellular space] -> Hexadecanoate (n-C16:0) [periplasm]
   Genes: fadL [b2344]

18. Octadecanoate transport via facilitated irreversible diffusion (extracellular to periplasm) (OCDCAtexi)
   Octadecanoate (n-C18:0) [extracellular space] -> Octadecanoate (n-C18:0) [periplasm]
   Genes: fadL [b2344]

19. Octadecenoate (n-C18:1) transport via facilitated irreversible diffusion (extracellular to periplasm) (OCDCEAtexi)
   Octadecenoate (n-C18:1) [extracellular space] -> Octadecenoate (n-C18:1) [periplasm]
   Genes: fadL [b2344]

20. Ferrichrome transport via ton system (extracellular) (FECRMtonex)
   Ferrichrome [extracellular space] + H+ [periplasm] -> Ferrichrome [periplasm] + H+ [cytosol]
   Genes: exbB [b3006] and tonB [b1252] and exbD [b3005] and fhuA [b0150]

21. Aerobactin transport via ton system (extracellular) (ARBTNtonex)
   Aerobactin [extracellular space] + H+ [periplasm] -> Aerobactin [periplasm] + H+ [cytosol]

22. Adenosine transport via diffusion (extracellular to periplasm) (ADNtex)
   Adenosine [extracellular space] <-> Adenosine [periplasm]
   Genes: tsx [b0411]

23. Fe(III)hydroxamine transport via ton system (extracellular) (FE3HOXtonex)
   Fe(III)hydroxamate [extracellular space] + H+ [periplasm] -> Fe(III)hydroxamate [periplasm] + H+ [cytosol]
   Genes: exbB [b3006] and tonB [b1252] and exbD [b3005] and fhuA [b0150]

24. 1,4-alpha-D-glucan transport via diffusion (extracellular to periplasm) irreversible (14GLUCANtexi), EC 2.4.1.161
   1,4-alpha-D-glucan [extracellular space] -> 1,4-alpha-D-glucan [periplasm]
   Genes: lamB [b4036]

25. Deoxyadenosine transport via diffusion (extracellular to periplasm) (DADNtex)
   Deoxyadenosine [extracellular space] <-> Deoxyadenosine [periplasm]
   Genes: tsx [b0411]

26. N-acetylneuraminate transport via diffusion (extracellular to periplasm) (ACNAMtex)
   N-Acetylneuraminate [extracellular space] <-> N-Acetylneuraminate [periplasm]
   Genes: ompF [b0929] or nanC [b4311] or ompC [b2215]

27. Copper transport out via proton antiport (CUt3)
   Cu+ [cytosol] + H+ [extracellular space] -> Cu+ [extracellular space] + H+ [cytosol]
   Genes: cusF [b0573] and cusC [b0572] and cusB [b0574] and cusA [b0575]

28. Tetradecenoate transport via facilitated irreversible diffusion (extracellular to periplasm) (TTDCEAtexi)
   Tetradecenoate (n-C14:1) [extracellular space] -> Tetradecenoate (n-C14:1) [periplasm]
   Genes: fadL [b2344]

29. Hexadecenoate transport via facilitated irreversible diffusion (extracellular to periplasm) (HDCEAtexi)
   Hexadecenoate (n-C16:1) [extracellular space] -> Hexadecenoate (n-C16:1) [periplasm]
   Genes: fadL [b2344]

30. Maltohexaose transport via diffusion (extracellular to periplasm) irreversible (MALTHXtexi)
   Maltohexaose [extracellular space] -> Maltohexaose [periplasm]
   Genes: lamB [b4036]

31. Ferric 2,3-dihydroxybenzoylserine transport via ton system (extracellular) (FE3DHBZStonex)
   Ferric 2,3-dihydroxybenzoylserine [extracellular space] + H+ [periplasm] -> Ferric 2,3-dihydroxybenzoylserine [periplasm] + H+ [cytosol]
   Genes: (exbB [b3006] and tonB [b1252] and exbD [b3005] and fiu [b0805]) or (exbB [b3006] and tonB [b1252] and exbD [b3005] and cirA [b2155])

32. Ferroxamine transport via ton system (extracellular) (FEOXAMtonex)
   Generic ferrioxamine-Fe-III [extracellular space] + H+ [periplasm] -> Generic ferrioxamine-Fe-III [periplasm] + H+ [cytosol]
   Genes: fhuA [b0150] and exbB [b3006] and tonB [b1252] and exbD [b3005]

33. Myo-inositol phosphate transport via diffusion (extracellular to periplasm) (MINOHPtexi)
   Myo-Inositol hexakisphosphate [extracellular space] -> Myo-Inositol hexakisphosphate [periplasm]

34. Chloramphenicol transport via TolC system (CMtpp)
   Chloramphenicol [periplasm] + H+ [periplasm] -> Chloramphenicol [extracellular space] + H+ [cytosol]
   Genes: (tolC [b3035] and acrA [b0463] and acrD [b2470]) or (tolC [b3035] and acrA [b0463] and acrB [b0462])

35. Fusidic acid transport via TolC system (FUSAtpp)
   Fusidic acid [periplasm] + H+ [periplasm] -> Fusidic acid [extracellular space] + H+ [cytosol]
   Genes: (tolC [b3035] and acrA [b0463] and acrB [b0462]) or (tolC [b3035] and acrA [b0463] and acrD [b2470])

36. Minocycline transport via TolC system (MINCYCtpp)
   H+ [periplasm] + Minocycline [periplasm] -> H+ [cytosol] + Minocycline [extracellular space]
   Genes: (tolC [b3035] and acrA [b0463] and acrD [b2470]) or (tolC [b3035] and acrA [b0463] and acrB [b0462])

37. Doxorubicin transport via TolC system (DOXRBCNtpp)
   Doxorubicin [periplasm] + H+ [periplasm] -> Doxorubicin [extracellular space] + H+ [cytosol]
   Genes: (tolC [b3035] and acrA [b0463] and acrB [b0462]) or (tolC [b3035] and acrA [b0463] and acrD [b2470])

38. Tetracycline transport via TolC system (TTRCYCtpp)
   H+ [periplasm] + Tetracycline [periplasm] -> H+ [cytosol] + Tetracycline [extracellular space]
   Genes: (tolC [b3035] and acrA [b0463] and acrD [b2470]) or (tolC [b3035] and acrA [b0463] and acrB [b0462])

39. Methane Transport(extracellular via diffusion) (CH4tex)
   Methane [extracellular space] <-> Methane [periplasm]

40. 2,3-dihydroxypropane 1-sulfonate transport via diffusion (DHPStex)
   2,3-Dihydroxypropane-1-sulfonate [extracellular space] <-> 2,3-Dihydroxypropane-1-sulfonate [periplasm]
   Genes: ompL [b3875]

41. FMN transport, outer membrane (FMNtex)
   FMN [periplasm] <-> FMN [extracellular space]
   Genes: ompC [b2215] or ompF [b0929] or phoE [b0241] or ompN [b1377]

42. FAD transport, outer membrane (FADtex)
   FAD [periplasm] <-> FAD [extracellular space]
   Genes: ompN [b1377] or phoE [b0241] or ompC [b2215] or ompF [b0929]

43. 2-Deoxy-D-glucose transport via diffusion (extracellular) (2DGLCtex)
   2 Deoxy D glucose [extracellular space] <-> 2 Deoxy D glucose [periplasm]
   Genes: ompC [b2215] or ompN [b1377] or phoE [b0241] or ompF [b0929]

44. Sulphoquinovose transport via diffusion (SQtex)
   Sulphoquinovose [extracellular space] <-> Sulphoquinovose [periplasm]
   Genes: ompL [b3875]

45. Cob(1)alamin transport via ton system (extermal) (CBL1tonex)
   Cob(I)alamin [extracellular space] + H+ [periplasm] -> Cob(I)alamin [periplasm] + H+ [cytosol]
   Genes: exbB [b3006] and tonB [b1252] and exbD [b3005] and btuB [b3966]

46. Cobinamide transport via ton system (extermal) (CBItonex)
   Cobinamide [extracellular space] + H+ [periplasm] -> Cobinamide [periplasm] + H+ [cytosol]
   Genes: exbB [b3006] and tonB [b1252] and exbD [b3005] and btuB [b3966]

47. Cesium transport via diffusion (CS1tex)
   Cesium ion [extracellular space] <-> Cesium ion [periplasm]
   Genes: phoE [b0241] or ompF [b0929] or ompC [b2215] or ompN [b1377]

48. Adenosylcobalimin transport via ton system (extermal) (ADOCBLtonex)
   Adenosylcobalamin [extracellular space] + H+ [periplasm] -> Adenosylcobalamin [periplasm] + H+ [cytosol]
   Genes: exbB [b3006] and tonB [b1252] and exbD [b3005] and btuB [b3966]

49. Methylphosphonic acid transport via diffusion (extracellular to periplasm) (MEPNtex)
   Methylphosphonic acid [extracellular space] <-> Methylphosphonic acid [periplasm]
   Genes: ompC [b2215] or ompF [b0929] or phoE [b0241] or ompN [b1377]

50. P-aminobenzoyl glutamate transport via diffusion (extracellular to periplasm) (4ABZGLUtex)
   4-aminobenzoyl-glutamate [extracellular space] <-> 4-aminobenzoyl-glutamate [periplasm]
   Genes: ompC [b2215] or phoE [b0241] or ompN [b1377] or ompF [b0929]

51. 1-O-methyl-Beta-D-glucuronate via diffusion (extracellular) (METGLCURtex)
   1-O-methyl-Beta-D-glucuronate [extracellular space] <-> 1-O-methyl-Beta-D-glucuronate [periplasm]
   Genes: ompC [b2215] or ompN [b1377] or phoE [b0241] or ompF [b0929]

52. Ai2 transport, outer membrane (AI2tex)
   (2R,4S)-2-methyl-2,3,3,4-tetrahydroxytetrahydrofuran [extracellular space] <-> (2R,4S)-2-methyl-2,3,3,4-tetrahydroxytetrahydrofuran [periplasm]
   Genes: phoE [b0241] or ompC [b2215] or ompF [b0929] or ompN [b1377]

53. Rifampin transport via diffusion (extracellular to periplasm) (RFAMPtex)
   Rifampin [extracellular space] <-> Rifampin [periplasm]
   Genes: none (spontaneous)

54. Rifampin transport via TolC system (RFAMPtpp)
   H+ [periplasm] + Rifampin [periplasm] -> H+ [cytosol] + Rifampin [extracellular space]
   Genes: (tolC [b3035] and acrA [b0463] and acrB [b0462]) or (tolC [b3035] and acrA [b0463] and acrD [b2470])

55. Novobiocin transport via TolC system (NOVBCNtpp)
   H+ [periplasm] + Novobiocin [periplasm] -> H+ [cytosol] + Novobiocin [extracellular space]
   Genes: (tolC [b3035] and acrA [b0463] and acrD [b2470]) or (tolC [b3035] and acrA [b0463] and acrB [b0462])

56. Novobiocin transport via diffusion (extracellular to periplasm) (NOVBCNtex)
   Novobiocin [extracellular space] <-> Novobiocin [periplasm]
   Genes: none (spontaneous)

Genes: tsx, fhuE, exbB, tonB, exbD, fepA, lamB, fecA, fadL, fhuA, ompF, nanC, ompC, cusF, cusC, cusB, cusA, fiu, cirA, tolC, acrA, acrD, acrB, ompL, phoE, ompN, btuB